NT5002 (franciscozorrilla/melanie_screen_GEMs): genome-scale metabolic model of an organism or community that the file does not name
File NT5002.xml in the GitHub repository franciscozorrilla/melanie_screen_GEMs.
Description: This model was built with CarveMe version 1.4.1

The model has 1746 reactions, 1212 metabolites and 743 genes. Metabolites by compartment: cytosol 814, periplasm 213, extracellular space 185.
The model file names no subsystems; reactions are grouped by the subsystem or pathway that their identifiers have in BiGG, VMH, KEGG or MetaCyc, so a group may be only a fragment of its pathway.

Subsystems (reactions, genes):
- Exchange and demand reactions: 180, 0
- Transport, Inner Membrane: 145, 51
- Glycerophospholipid metabolism: 130, 12
- Cell Envelope Biosynthesis: 121, 38
- Cofactor and Prosthetic Group Biosynthesis: 100, 91
- Nucleotide Salvage Pathway: 96, 46
- Alternate Carbon Metabolism: 87, 86
- Transport: 80, 74
- Transport, Outer Membrane Porin: 78, 5
- Lipopolysaccharide Biosynthesis / Recycling: 72, 34
- Transport, extracellular: 40, 22
- Membrane Lipid Metabolism: 39, 15
- Murein Recycling: 29, 18
- Inorganic Ion Transport and Metabolism: 25, 24
- Tyrosine, Tryptophan, and Phenylalanine Metabolism: 24, 28
- Purine and Pyrimidine Biosynthesis: 23, 25
- Transport, Outer Membrane: 22, 15
- Glycolysis / Gluconeogenesis: 19, 28
- Arginine and proline metabolism: 18, 15
- Methionine Metabolism: 17, 13
- Oxidative Phosphorylation: 17, 22
- Valine, leucine, and isoleucine metabolism: 15, 11
- Histidine metabolism: 15, 14
- Folate Metabolism: 14, 14
- Fatty acid synthesis: 14, 7
- Pentose phosphate pathway: 13, 17
- Fatty Acid Metabolism: 13, 1
- Murein Biosynthesis: 12, 6
- Threonine and Lysine Metabolism: 12, 12
- Reactions with no subsystem: 12, 11
- Nitrogen metabolism: 11, 10
- Glycine and Serine Metabolism: 11, 12
- Pyruvate metabolism: 10, 14
- Cysteine Metabolism: 10, 16
- Citric Acid Cycle: 9, 8
- Alanine and Aspartate Metabolism: 9, 12
- Mannan Metabolism: 9, 3
- Energy Metabolism: 8, 8
- Amino Acid Metabolism: 7, 5
- Glutamate metabolism: 7, 10
- 4 hydroxyphenylacetate catabolism: 6, 3
- Xylan Metabolism: 6, 4
- NAD Metabolism: 6, 6
- Methylglyoxal Metabolism: 5, 8
- Glucan Metabolism: 5, 4
- Nucleotides and nucleic acids: 4, 1
- Nucleotide Metabolism: 4, 4
- Galactose metabolism: 4, 2
- Vitamins and Cofactor Biosynthesis: 4, 2
- Anaplerotic Reactions: 4, 4
- Aromatic Acid Breakdown: 3, 2
- Tyrosine metabolism: 3, 1
- Pentose and glucuronate interconversions: 3, 2
- Lipids: 3, 6
- Fatty Acid Degradation: 3, 3
- Starch metabolism: 3, 2
- ATP-driven transport: 3, 3
- Starch and sucrose metabolism: 3, 6
- Butanoate metabolism: 3, 3
- Pyrimidine metabolism: 3, 3
- Fatty acid activation: 3, 3
- Membrane bioenergetics: 3, 2
- Central Metabolism: 3, 6
- Putative Transporters: 3, 2
- Glycine, serine, alanine, and threonine metabolism: 3, 3
- Amino acids and related molecules: 3, 3
- Carbohydrates and related molecules: 3, 2
- Fructose and mannose metabolism: 3, 2
- Valine, leucine and isoleucine degradation: 3, 3
- TCA cycle: 3, 6
- PHAs Metabolism: 2, 0
- Propanoate metabolism: 2, 3
- Nucleotides: 2, 3
- Alanine, aspartate and glutamate metabolism: 2, 2
- Aromatic Compound degradation: 2, 0
- Cellulose Metabolism: 2, 2
- Riboflavin metabolism: 2, 4
- Respiratory chain: 2, 4
- Glycine, serine and threonine metabolism: 2, 2
- Laminarine Metabolism: 2, 3
- Oxidoreduction of electron transfer metabolites: 2, 2
- Biomass and maintenance functions: 2, 3
- Gluconeogenesis: 2, 1
- Respiration: 2, 1
- Glycogen and sucrose metabolism: 2, 2
- Aminosugars metabolism: 1, 0
- Alternate Carbon, Butanediol Metabolism: 1, 1
- Coenzymes and prosthetic groups: 1, 1
- Purine metabolism (De novo): 1, 1
- IMP Biosynthesis: 1, 1
- Tryptophan metabolism: 1, 0
- Purine metabolism: 1, 0
- Phenylalanine, tyrosine and tryptophan biosynthesis: 1, 2
- Lysine biosynthesis: 1, 1
- UTP/CTP de novo Synthesis: 1, 0
- Pyrimidine catabolism: 1, 1
- Phosphate and sulfur: 1, 0
- Iron uptake and metabolism: 1, 1
- One carbon pool by folate: 1, 2
- Glyoxylate Metabolism: 1, 1
- Glycogen Metabolism: 1, 1
- Calvin cycle/Pentose phosphate pathway: 1, 1
- Nitrite metabolism: 1, 1
- Fatty acid elongation: 1, 4
- Inositol phosphate metabolism: 1, 1
- Nicotinate and nicotinamide metabolism: 1, 1
- Nitrate Reduction Pathway: 1, 0
- Arabinogalactan biosynthesis: 1, 1
- ORN transport: 1, 3
- Folate biosynthesis: 1, 1
- Vitamin B6 metabolism: 1, 2
- Pyridoxine Metabolism: 1, 1
- Raffinose Metabolism: 1, 1
- Alternate Carbon source: 1, 1
- Secondary transporters: 1, 1
- Glyoxylate and dicarboxylate metabolism: 1, 1
- FUM transport: 1, 1
- Sulfur metabolism: 1, 1
- Lipopolysaccharide biosynthesis: 1, 1
- Cofactor and Prosthetic Group Metabolism: 1, 4

Biomass reaction Biomass reaction: 0.000215957 10-Formyltetrahydrofolate + 0.497466 L-Alanine + 0.000215957 S-Adenosyl-L-methionine + 0.286451 L-Arginine + 0.233442 L-Asparagine + 0.233442 L-Aspartate + 52.4155 ATP + 0.00504062 Calcium + 0.00504062 Chloride + 0.000557809 Coenzyme A + 9.68419e-05 Co2+ + 0.129292 CTP + 0.000686609 Cu2+ + 0.0886878 L-Cysteine + 0.0253397 DATP + 0.0261638 DCTP + 0.0261638 DGTP + 0.0253397 DTTP + 0.000215957 Flavin adenine dinucleotide oxidized + 0.00650293 Fe2+ + 0.00756142 Fe3+ + 0.254849 L-Glutamine + 0.254849 L-Glutamate + 0.59329 Glycine + 0.208303 GTP + 47.0666 H2O + 0.0917461 L-Histidine + 0.281354 L-Isoleucine + 0.189029 Potassium + 0.436303 L-Leucine + 0.332324 L-Lysine + 0.148832 L-Methionine + 0.00840103 Magnesium + 0.000215957 5,10-Methylenetetrahydrofolate + 0.000669178 Mn2+ + 9.68419e-05 Menaquinol 8 + 0.00177318 Nicotinamide adenine dinucleotide + 0.000432883 Nicotinamide adenine dinucleotide phosphate + 0.179414 L-Phenylalanine + 0.214074 L-Proline + 0.000215957 Pyridoxal 5'-phosphate + 0.000215957 Riboflavin + 0.208977 L-Serine + 0.004201 Sulfate + 0.000215957 5,6,7,8-Tetrahydrofolate + 0.000215957 Thiamine diphosphate + 0.245675 L-Threonine + 0.0550478 L-Tryptophan + 0.133541 L-Tyrosine + 0.0968419 Undecaprenyl-diphospho-N-acetylmuramoyl-(N-acetylglucosamine)-L-ala-D-glu-meso-2,6-diaminopimeloyl-D-ala-D-ala + 0.139553 UTP + 0.409798 L-Valine + 0.000330231 Zinc => 52.2462 ADP + 52.2462 H+ + 52.242 Phosphate + 0.749462 Diphosphate